glyoxylate cycle in an organism or community that the file does not name
Subsystem of GCA_014131695.1 (dienerlab/2026_strain_course), a genome-scale metabolic model of an organism or community that the file does not name. It holds 7 reactions and 1 gene.

reaction | equation | compartment | EC | gene rule | PMID
citrate hydroxymutase | Citrate ⇌ Isocitrate | cytosol | 4.2.1.3 | CP036346_1_390 | -
isocitrate hydro-lyase (cis-aconitate-forming) | Isocitrate ⇌ H2O + cis-Aconitate | cytosol | 4.2.1.3 | CP036346_1_390 | -
citrate hydro-lyase (cis-aconitate-forming) | Citrate ⇌ H2O + cis-Aconitate | cytosol | 4.2.1.3 | CP036346_1_390 | -
isocitrate hydro-lyase (cis-aconitate-forming) | D-threo-Isocitric acid ⇌ H2O + cis-Aconitate | cytosol | 4.2.1.3 | CP036346_1_390 | -
isocitrate hydro-lyase (cis-aconitate-forming) | D-erythro-Isocitric acid ⇌ H2O + cis-Aconitate | cytosol | 4.2.1.3 | CP036346_1_390 | -
citrate hydroxymutase | Citrate ⇌ D-threo-Isocitric acid | cytosol | 4.2.1.3 | CP036346_1_390 | -
citrate hydroxymutase | Citrate ⇌ D-erythro-Isocitric acid | cytosol | 4.2.1.3 | CP036346_1_390 | -